Cardiolipin Biosynthesis CL(i-14:0/a-13:0/i-16:0/i-14:0) (SMP0061017, PW061967)

Organism: Homo sapiens
Category: Disease

Steps:
1. NADH + Dihydroxyacetone phosphate + Hydrogen Ion => NAD + Glycerol 3-phosphate; enzyme: Glycerol-3-phosphate dehydrogenase [NAD(+)], cytoplasmic (GPD1)
2. Isotetradecanoyl-CoA + Glycerol 3-phosphate => Coenzyme A + LPA(i-14:0/0:0); enzyme: Glycerol-3-phosphate acyltransferase 1, mitochondrial (GPAM)
3. LPA(i-14:0/0:0) + Anteisotridecanoyl-CoA => Coenzyme A + PA(i-14:0/a-13:0); enzyme: 1-acyl-sn-glycerol-3-phosphate acyltransferase epsilon (AGPAT5)
4. Cytidine triphosphate + PA(i-14:0/a-13:0) => CDP-DG(i-14:0/a-13:0) + Pyrophosphate; enzyme: Phosphatidate cytidylyltransferase 2 (CDS2); EC 2.7.7.41
5. CDP-DG(i-14:0/a-13:0) + Glycerol 3-phosphate => Cytidine monophosphate + PGP(i-14:0/a-13:0); enzyme: CDP-diacylglycerol--glycerol-3-phosphate 3-phosphatidyltransferase, mitochondrial (PGS1); EC 2.7.8.5
6. Water + PGP(i-14:0/a-13:0) => PG(i-14:0/a-13:0) + Phosphate; enzyme: Phosphatidylglycerophosphatase and protein-tyrosine phosphatase 1 (PTPMT1)
7. CDP-DG(i-16:0/i-14:0) + PG(i-14:0/a-13:0) => Cytidine monophosphate + CL(i-14:0/a-13:0/i-16:0/i-14:0); enzyme: Cardiolipin synthase (CRLS1)

Linked pathways:
Glycolysis via Dihydroxyacetone phosphate

Proteins:
Phosphatidate cytidylyltransferase 2 (CDS2, O95674); Cardiolipin synthase (CRLS1, Q9UJA2); CDP-diacylglycerol--glycerol-3-phosphate 3-phosphatidyltransferase, mitochondrial (PGS1, Q32NB8); Glycerol-3-phosphate acyltransferase 1, mitochondrial (GPAM, Q9HCL2); Glycerol-3-phosphate dehydrogenase [NAD(+)], cytoplasmic (GPD1, P21695); Phosphatidylglycerophosphatase and protein-tyrosine phosphatase 1 (PTPMT1, Q8WUK0); 1-acyl-sn-glycerol-3-phosphate acyltransferase epsilon (AGPAT5, Q9NUQ2)

Metabolites:
Anteisotridecanoyl-CoA; CDP-DG(i-14:0/a-13:0); CDP-DG(i-16:0/i-14:0); CL(i-14:0/a-13:0/i-16:0/i-14:0); Coenzyme A; Cytidine monophosphate; Cytidine triphosphate; Dihydroxyacetone phosphate; Glycerol 3-phosphate; Hydrogen Ion; Isotetradecanoyl-CoA; LPA(i-14:0/0:0); NAD; NADH; PA(i-14:0/a-13:0); PG(i-14:0/a-13:0); PGP(i-14:0/a-13:0); Phosphate; Pyrophosphate; Water

Description:
Cardiolipin (CL) is an important component of the inner mitochondrial membrane where it constitutes about 20% of the total lipid composition. It is essential for the optimal function of numerous enzymes that are involved in mitochondrial energy metabolism. (Wikipedia) Cardiolipin biosynthesis occurs mainly in the mitochondria, but there also exists an alternative synthesis route for CDP-diacylglycerol that takes place in the endoplasmic reticulum. This second route may supplement this pathway. All membrane-localized enzymes are coloured dark green in the image. First, dihydroxyacetone phosphate (or glycerone phosphate) from glycolysis is used by the cytosolic enzyme glycerol-3-phosphate dehydrogenase [NAD(+)] to synthesize sn-glycerol 3-phosphate. Second, the mitochondrial outer membrane enzyme glycerol-3-phosphate acyltransferase esterifies an acyl-group to the sn-1 position of sn-glycerol 3-phosphate to form 1-acyl-sn-glycerol 3-phosphate (lysophosphatidic acid or LPA). Third, the enzyme 1-acyl-sn-glycerol-3-phosphate acyltransferase converts LPA into phosphatidic acid (PA or 1,2-diacyl-sn-glycerol 3-phosphate) by esterifying an acyl-group to the sn-2 position of the glycerol backbone. PA is then transferred to the inner mitochondrial membrane to continue cardiolipin synthesis. Fourth, magnesium-dependent phosphatidate cytidylyltransferase catalyzes the conversion of PA into CDP-diacylglycerol. Fifth, CDP-diacylglycerol--glycerol-3-phosphate 3-phosphatidyltransferase synthesizes phosphatidylglycerophosphate (PGP). Sixth, phosphatidylglycerophosphatase and protein-tyrosine phosphatase dephosphorylates PGP to form phosphatidylglycerol (PG). Last, cardiolipin synthase catalyzes the synthesis of cardiolipin by transferring a phosphatidyl group from a second CDP-diacylglycerol to PG. It requires a divalent metal cation cofactor. Newly synthesized cardiolipins undergo remodeling, a process carried out by the enzyme tafazzin. A mutated tafazzin gene disrupts this post-synthetic remodeling and causes Barth syndrome (BTHS), an X-linked human disease (PMID: 16973164). BTHS patients seem to lack acyl specificity and consequently, many potential cardiolipin species can exist (PMID: 16226238).

References:
PMID 16678169, PMID 21173190, PMID 22409430, PMID 18238778, PMID 16460752, PMID 24549054, PMID 7772607, PMID 14702039, PMID 17974005